One carbon pool by folate - Variovorax paradoxus EPS
KEGG pathway vpe00670
Organism: Variovorax paradoxus EPS (Prokaryotes > Bacteria > Betaproteobacteria > Variovorax)
Derived from the reference map by orthology, which does not show that the pathway is active here.
Class: Metabolism > Metabolism of cofactors and vitamins

C1-unit interconversion, prokaryotes (module M00140, partly present)
(1) Tetrahydrofolate <=> 5,10-Methylenetetrahydrofolate. 5,10-Methylenetetrahydrofolate + Glycine + H2O <=> Tetrahydrofolate + L-Serine (R00945, EC 2.1.2.1). Catalysed by glycine hydroxymethyltransferase: Varpa_3514.
(2) 5,10-Methylenetetrahydrofolate <=> 5,10-Methenyltetrahydrofolate. 5,10-Methylenetetrahydrofolate + NADP+ <=> 5,10-Methenyltetrahydrofolate + NADPH (R01220, EC 1.5.1.5). Catalysed by methylenetetrahydrofolate dehydrogenase (NADP+) / methenyltetrahydrofolate cyclohydrolase: Varpa_3733.
(3) 5,10-Methenyltetrahydrofolate <=> 10-Formyltetrahydrofolate. 5,10-Methenyltetrahydrofolate + H2O <=> 10-Formyltetrahydrofolate + H+ (R01655, EC 3.5.4.9). Catalysed by methylenetetrahydrofolate dehydrogenase (NADP+) / methenyltetrahydrofolate cyclohydrolase: Varpa_3733.
(4) 10-Formyltetrahydrofolate <=> Tetrahydrofolate. Reaction R00943. No gene is listed for this step.

Further reactions
- 5-Methyltetrahydrofolate <=> Tetrahydrofolate. 5-Methyltetrahydrofolate + L-Homocysteine <=> Tetrahydrofolate + L-Methionine (R00946, EC 2.1.1.13). Catalysed by 5-methyltetrahydrofolate--homocysteine methyltransferase: Varpa_0194, Varpa_0200.
- Tetrahydrofolate <=> 5,10-Methylenetetrahydrofolate. [Protein]-S8-aminomethyldihydrolipoyllysine + Tetrahydrofolate <=> Dihydrolipoylprotein + 5,10-Methylenetetrahydrofolate + Ammonia (R04125, EC 2.1.2.10). Catalysed by glycine cleavage system T protein (aminomethyltransferase): Varpa_2332.
- 5,10-Methylenetetrahydrofolate <=> Dihydrofolate. dUMP + 5,10-Methylenetetrahydrofolate <=> Dihydrofolate + dTMP (R02101, EC 2.1.1.45). Catalysed by thymidylate synthase: Varpa_1814.
- Dihydrofolate <=> Tetrahydrofolate. Tetrahydrofolate + NAD+ <=> Dihydrofolate + NADH + H+ (R00936, EC 1.5.1.3). Catalysed by dihydrofolate reductase: Varpa_1813.
- Dihydrofolate <=> Tetrahydrofolate. Tetrahydrofolate + NADP+ <=> Dihydrofolate + NADPH + H+ (R00939, EC 1.5.1.3). Catalysed by dihydrofolate reductase: Varpa_1813.
- 5,10-Methylenetetrahydrofolate => 5-Methyltetrahydrofolate. 5-Methyltetrahydrofolate + NAD+ <=> 5,10-Methylenetetrahydrofolate + NADH + H+ (R07168, EC 1.5.1.54). Catalysed by methylenetetrahydrofolate reductase (NADH): Varpa_5310.
- 5,10-Methenyltetrahydrofolate => Folinic acid. Folinic acid <=> 5,10-Methenyltetrahydrofolate + H2O (R02300, EC 2.1.2.10). Catalysed by glycine cleavage system T protein (aminomethyltransferase): Varpa_2332.
- Folinic acid => 5,10-Methenyltetrahydrofolate. ATP + Folinic acid + H+ <=> ADP + Orthophosphate + 5,10-Methenyltetrahydrofolate (R02301, EC 6.3.3.2). Catalysed by 5-formyltetrahydrofolate cyclo-ligase: Varpa_1060.
- 5,10-Methenyltetrahydrofolate => Tetrahydrofolate. 5'-Phosphoribosylglycinamide + 5,10-Methenyltetrahydrofolate + H2O <=> 5'-Phosphoribosyl-N-formylglycinamide + Tetrahydrofolate (R04326, EC 2.1.2.2). Catalysed by phosphoribosylglycinamide formyltransferase 1: Varpa_1376.
- 10-Formyltetrahydrofolate => Tetrahydrofolate. 10-Formyltetrahydrofolate + H2O <=> Formate + Tetrahydrofolate (R00944, EC 3.5.1.10). Catalysed by formyltetrahydrofolate deformylase: Varpa_5450.
- 10-Formyltetrahydrofolate => Tetrahydrofolate. L-Methionyl-tRNA + 10-Formyltetrahydrofolate <=> Tetrahydrofolate + N-Formylmethionyl-tRNA (R03940, EC 2.1.2.9). Catalysed by methionyl-tRNA formyltransferase: Varpa_5832.
- 10-Formyltetrahydrofolate <=> Tetrahydrofolate. 10-Formyltetrahydrofolate + 5'-Phosphoribosylglycinamide <=> Tetrahydrofolate + 5'-Phosphoribosyl-N-formylglycinamide (R04325, EC 2.1.2.2). Catalysed by phosphoribosylglycinamide formyltransferase 1: Varpa_1376.
- 10-Formyltetrahydrofolate <=> Tetrahydrofolate. 10-Formyltetrahydrofolate + 1-(5'-Phosphoribosyl)-5-amino-4-imidazolecarboxamide <=> Tetrahydrofolate + 1-(5'-Phosphoribosyl)-5-formamido-4-imidazolecarboxamide (R04560, EC 2.1.2.3). Catalysed by phosphoribosylaminoimidazolecarboxamide formyltransferase / IMP cyclohydrolase: Varpa_5232.
- Folate => Tetrahydrofolate. Tetrahydrofolate + 2 NAD+ <=> Folate + 2 NADH + 2 H+ (R00937, EC 1.5.1.3). Catalysed by dihydrofolate reductase: Varpa_1813.
- Folate => Tetrahydrofolate. Tetrahydrofolate + 2 NADP+ <=> Folate + 2 NADPH + 2 H+ (R00940, EC 1.5.1.3). Catalysed by dihydrofolate reductase: Varpa_1813.
- Folate <=> Dihydrofolate. Dihydrofolate + NAD+ <=> Folate + NADH + H+ (R02235, EC 1.5.1.3). Catalysed by dihydrofolate reductase: Varpa_1813.
- Folate <=> Dihydrofolate. Dihydrofolate + NADP+ <=> Folate + NADPH + H+ (R02236, EC 1.5.1.3). Catalysed by dihydrofolate reductase: Varpa_1813.

Modules complete in this genome
- Tetrahydrofolate biosynthesis, GTP => THF (M00126)
- Glycine cleavage system (M00621)
